Chloroalkane and chloroalkene degradation in Lacticaseibacillus rhamnosus
Subsystem of Lactobacillus rhamnosus strain AMC010 (Tjmoutinho/Lactobacillus), a genome-scale metabolic model of Lacticaseibacillus rhamnosus. It holds 3 reactions and 4 genes.
The model file names no subsystems; reactions are grouped by the subsystem or pathway that their identifiers have in BiGG, VMH, KEGG or MetaCyc, so a group may be only a fragment of its pathway.

- NAD + trans-3-Chloro-2-propene-1-ol ⇌ NADH + H+ + 3-Chloroallyl aldehyde in the cytosol. trans-3-Chloro-2-propene-1-ol:NAD+ oxidoreductase (EC 1.1.1.1), encoded by 47715_._246_._peg_._1122 or 47715_._246_._peg_._3138 or 47715_._246_._peg_._3519.
- NAD + cis-3-Chloro-2-propene-1-ol ⇌ NADH + H+ + cis-3-Chloroallyl aldehyde in the cytosol. cis-3-Chloro-2-propene-1-ol:NAD+ oxidoreductase (EC 1.1.1.1), encoded by 47715_._246_._peg_._1122 or 47715_._246_._peg_._3138 or 47715_._246_._peg_._3519.
- H2O + Dichloromethane ⇌ Formaldehyde + 2 H+ + 2 Cl- in the cytosol. dichloromethane chloride-lyase (adding H2O; chloride-hydrolysing; formaldehyde-forming) (EC 4.5.1.3), encoded by 47715_._246_._peg_._2209.